One subsystem of Path2Models BMID000000142827, a genome-scale metabolic model of Helicobacter pylori (strain SouthAfrica7): 2 reactions and 1 gene.
The model assigns no subsystems; reactions are grouped by the KEGG pathway of their KEGG reaction, so a group may be only a fragment of its pathway. Arrows are two-way because the pipeline did not curate directions.

- alpha-linolenate + 1-acylglycerophosphocholine <=> a 1,2-diacyl-sn-glycero-3-phosphocholine + H2O in the intracellular. R07859 (EC 3.1.1.4), encoded by HPSA_02410.
- 2-acylglycerophosphocholine + alpha-linolenate <=> a 1,2-diacyl-sn-glycero-3-phosphocholine + H2O in the intracellular. R07860 (EC 3.1.1.32), encoded by HPSA_02410.

Subsystem: alpha-Linolenic acid metabolism